KBase model GCF_001559115.1: Glycolysis / Gluconeogenesis
Organism: Staphylococcus simulans
21 reactions and 28 genes.
The model file names no subsystems; reactions are grouped by the subsystem or pathway that their identifiers have in BiGG, VMH, KEGG or MetaCyc, so a group may be only a fragment of its pathway.

1. ATP:oxaloacetate carboxy-lyase (transphosphorylating;phosphoenolpyruvate-forming), EC 4.1.1.49
   ATP + Oxaloacetate -> ADP + CO2 + Phosphoenolpyruvate  (cytosol)
   Genes: AL483_RS03020
   KEGG R00341

2. ATP:pyruvate 2-O-phosphotransferase, EC 2.7.1.40
   ATP + Pyruvate <-> ADP + Phosphoenolpyruvate + H+  (cytosol)
   Genes: AL483_RS03435
   KEGG R00200

3. 2-phospho-D-glycerate hydro-lyase (phosphoenolpyruvate-forming), EC 4.2.1.11
   2-Phospho-D-glycerate <-> H2O + Phosphoenolpyruvate  (cytosol)
   Genes: AL483_RS07590
   KEGG R00658

4. (S)-Lactate:NAD+ oxidoreductase, EC 1.1.1.27
   NAD + L-Lactate <-> NADH + Pyruvate + H+  (cytosol)
   Genes: AL483_RS08125 and AL483_RS03120
   KEGG R00703

5. pyruvate:thiamin diphosphate acetaldehydetransferase (decarboxylating), EC 1.2.4.1, 2.2.1.6, 4.1.1.1
   Pyruvate + TPP + H+ -> CO2 + 2-Hydroxyethyl-ThPP  (cytosol)
   Genes: AL483_RS11490 or (AL483_RS02100 and AL483_RS02095) or (AL483_RS06355 and AL483_RS06360)
   KEGG R00014

6. 2-(alpha-Hydroxyethyl)thiamine diphosphate:lipoamide, EC 1.2.4.1
   Lipoamide + 2-Hydroxyethyl-ThPP <-> TPP + S-Acetyldihydrolipoamide  (cytosol)
   Genes: AL483_RS06355 and AL483_RS06360
   KEGG R03270

7. rxn00544, EC 4.1.1.1
   TPP + Acetaldehyde <-> 2-Hydroxyethyl-ThPP  (cytosol)
   Genes: AL483_RS11490
   KEGG R00755

8. acetyl-CoA:enzyme N6-(dihydrolipoyl)lysine S-acetyltransferase, EC 2.3.1.12
   Acetyl-CoA + Dihydrolipoamide <-> CoA + S-Acetyldihydrolipoamide  (cytosol)
   Genes: AL483_RS06350 or AL483_RS11215
   KEGG R02569

9. 2-Phospho-D-glycerate 2,3-phosphomutase, EC 5.4.2.1, 5.4.2.11, 5.4.2.12
   2-Phospho-D-glycerate <-> 3-Phosphoglycerate  (cytosol)
   Genes: AL483_RS00265 or AL483_RS07595
   KEGG R01518

10. ATP:3-phospho-D-glycerate 1-phosphotransferase, EC 2.7.2.3
   ATP + 3-Phosphoglycerate <-> ADP + 1,3-Bisphospho-D-glycerate  (cytosol)
   Genes: AL483_RS07605
   KEGG R01512

11. D-Glyceraldehyde-3-phosphate:NAD+ oxidoreductase(phosphorylating), EC 1.2.1.12, 1.2.1.59
   NAD + Phosphate + Glyceraldehyde3-phosphate <-> NADH + H+ + 1,3-Bisphospho-D-glycerate  (cytosol)
   Genes: AL483_RS07610
   KEGG R01061

12. 3-Phospho-D-glyceroyl phosphate phosphohydrolase, EC 3.6.1.7
   H2O + 1,3-Bisphospho-D-glycerate -> Phosphate + H+ + 3-Phosphoglycerate  (cytosol)
   Genes: AL483_RS04700
   KEGG R01515

13. D-Glyceraldehyde-3-phosphate:NADP+ oxidoreductase(phosphorylating), EC 1.2.1.13, 1.2.1.59
   NADPH + H+ + 1,3-Bisphospho-D-glycerate -> NADP + Phosphate + Glyceraldehyde3-phosphate  (cytosol)
   Genes: AL483_RS03480
   KEGG R01063

14. D-glyceraldehyde-3-phosphate aldose-ketose-isomerase, EC 5.3.1.1
   Glyceraldehyde3-phosphate <-> Glycerone-phosphate  (cytosol)
   Genes: AL483_RS07600
   KEGG R01015

15. Ethanol:NAD+ oxidoreductase, EC 1.1.1.1, 1.1.1.71
   NAD + Ethanol <-> NADH + H+ + Acetaldehyde  (cytosol)
   Genes: AL483_RS10345 and AL483_RS11640 and AL483_RS10555
   KEGG R00754

16. Acetaldehyde:NAD+ oxidoreductase, EC 1.2.1.3, 1.2.1.5
   H2O + NAD + Acetaldehyde -> NADH + Acetate + 2 H+  (cytosol)
   Genes: AL483_RS02355 and AL483_RS01750
   KEGG R00710

17. Acetate:CoA ligase (AMP-forming), EC 6.2.1.1
   ATP + CoA + Acetate <-> PPi + AMP + Acetyl-CoA + H+  (cytosol)
   Genes: AL483_RS03260
   KEGG R00235

18. alpha-D-Glucose 6-phosphate ketol-isomerase, EC 5.1.3.15, 5.3.1.9
   D-glucose-6-phosphate <-> beta-D-Glucose 6-phosphate  (cytosol)
   Genes: AL483_RS07125
   KEGG R02739

19. beta-D-Glucose 6-phosphate ketol-isomerase, EC 5.3.1.9
   beta-D-Glucose 6-phosphate <-> D-fructose-6-phosphate  (cytosol)
   Genes: AL483_RS07125
   KEGG R03321

20. ATP:beta-D-glucose 6-phosphotransferase, EC 2.7.1.1, 2.7.1.2
   ATP + beta-D-Glucose <-> ADP + H+ + beta-D-Glucose 6-phosphate  (cytosol)
   Genes: AL483_RS04080
   KEGG R01600

21. D-glucose 1-epimerase, EC 5.1.3.3
   D-Glucose <-> beta-D-Glucose  (cytosol)
   Genes: AL483_RS00645
   KEGG R01602

Genes: AL483_RS03020, AL483_RS06355, AL483_RS06360, AL483_RS11490, AL483_RS03435, AL483_RS07610, AL483_RS02355, AL483_RS01750, AL483_RS07125, AL483_RS08125, AL483_RS03120, AL483_RS07600, AL483_RS06350, AL483_RS11215, AL483_RS04080, AL483_RS07605, AL483_RS00265, AL483_RS07595, AL483_RS04700, AL483_RS10345, AL483_RS11640, AL483_RS10555, AL483_RS02100, AL483_RS02095, AL483_RS07590, AL483_RS03260, AL483_RS03480, AL483_RS00645